# Biosynthesis of nucleotide sugars - Natronorubrum aibiense
KEGG pathway nas01250
Organism: Natronorubrum aibiense (Prokaryotes > Archaea > Methanobacteriota > Natronorubrum)
The steps and any description are KEGG's general ones. This genome's genes are matched to them by orthology.
Class: Pathway map

[UDP-GlcNAc biosynthesis, prokaryotes, Fru-6P => UDP-GlcNAc (module M00909, complete in this genome)]
Step 1: D-Fructose 6-phosphate => D-Glucosamine 6-phosphate. L-Glutamine + D-Fructose 6-phosphate <=> L-Glutamate + D-Glucosamine 6-phosphate (R00768, EC 2.6.1.16). Catalysed by glutamine---fructose-6-phosphate transaminase (isomerizing): glmS (GCU68_06855), glmS (GCU68_11105), glmS (GCU68_21220).
Step 2: D-Glucosamine 6-phosphate => alpha-D-Glucosamine 1-phosphate. alpha-D-Glucosamine 1-phosphate <=> D-Glucosamine 6-phosphate (R02060, EC 5.4.2.10). Catalysed by phosphoglucosamine mutase: glmM (GCU68_11210), glmM (GCU68_12610).
Step 3: alpha-D-Glucosamine 1-phosphate => N-Acetyl-alpha-D-glucosamine 1-phosphate. Acetyl-CoA + alpha-D-Glucosamine 1-phosphate <=> CoA + N-Acetyl-alpha-D-glucosamine 1-phosphate (R05332, EC 2.3.1.157). Catalysed by UDP-N-acetylglucosamine diphosphorylase / glucose-1-phosphate thymidylyltransferase / UDP-N-acetylgalactosamine diphosphorylase / glucosamine-1-phosphate N-acetyltransferase / galactosamine-1-phosphate N-acetyltransferase: GCU68_12305.
Step 4: N-Acetyl-alpha-D-glucosamine 1-phosphate => UDP-N-acetyl-alpha-D-glucosamine. UTP + N-Acetyl-alpha-D-glucosamine 1-phosphate <=> Diphosphate + UDP-N-acetyl-alpha-D-glucosamine (R00416, EC 2.7.7.23). Catalysed by UDP-N-acetylglucosamine diphosphorylase / glucose-1-phosphate thymidylyltransferase / UDP-N-acetylgalactosamine diphosphorylase / glucosamine-1-phosphate N-acetyltransferase / galactosamine-1-phosphate N-acetyltransferase: GCU68_12305.

[UDP-GalNAc biosynthesis, Fru-6P => UDP-GalNAc (module M01002, partly present)]
Step 1: D-Fructose 6-phosphate => D-Glucosamine 6-phosphate. Reaction R00768 (glmS), as in step 1 of module M00909.
Step 2: D-Glucosamine 6-phosphate <=> D-Galactosamine 6-phosphate. Reaction R12220. No gene is listed for this step.
Step 3: D-Galactosamine 6-phosphate => alpha-D-Galactosamine 1-phosphate. Reaction R12221. No gene is listed for this step.
Step 4: alpha-D-Galactosamine 1-phosphate => N-Acetyl-alpha-D-galactosamine 1-phosphate. Acetyl-CoA + alpha-D-Galactosamine 1-phosphate <=> CoA + N-Acetyl-alpha-D-galactosamine 1-phosphate (R12242, EC 2.3.1.276). Catalysed by UDP-N-acetylglucosamine diphosphorylase / glucose-1-phosphate thymidylyltransferase / UDP-N-acetylgalactosamine diphosphorylase / glucosamine-1-phosphate N-acetyltransferase / galactosamine-1-phosphate N-acetyltransferase: GCU68_12305.
Step 5: N-Acetyl-alpha-D-galactosamine 1-phosphate => UDP-N-acetyl-D-galactosamine. UTP + N-Acetyl-alpha-D-galactosamine 1-phosphate <=> Diphosphate + UDP-N-acetyl-D-galactosamine (R10183, EC 2.7.7.83). Catalysed by UDP-N-acetylglucosamine diphosphorylase / glucose-1-phosphate thymidylyltransferase / UDP-N-acetylgalactosamine diphosphorylase / glucosamine-1-phosphate N-acetyltransferase / galactosamine-1-phosphate N-acetyltransferase: GCU68_12305.

[UDP-Glc biosynthesis, Glc => UDP-Glc (module M00549, partly present)]
Step 1: alpha-D-Glucose => alpha-D-Glucose 6-phosphate. ATP + alpha-D-Glucose <=> ADP + alpha-D-Glucose 6-phosphate (R01786, EC 2.7.1.2). Catalysed by glucokinase: GCU68_02640, GCU68_18650.
Step 2: alpha-D-Glucose 6-phosphate => D-Glucose 1-phosphate. D-Glucose 1-phosphate <=> alpha-D-Glucose 6-phosphate (R00959, EC 5.4.2.2). Catalysed by phosphomannomutase / phosphoglucomutase: glmM (GCU68_06645).
Step 3: D-Glucose 1-phosphate => UDP-glucose. Reaction R00289. No gene is listed for this step.

[UDP-GalNAcA biosynthesis, UDP-GlcNAc => UDP-GalNAcA (module M01036, partly present)]
Step 1: UDP-N-acetyl-alpha-D-glucosamine => UDP-N-acetyl-2-amino-2-deoxy-D-glucuronate. UDP-N-acetyl-alpha-D-glucosamine + 2 NAD+ + H2O <=> UDP-N-acetyl-2-amino-2-deoxy-D-glucuronate + 2 NADH + 2 H+ (R00421, EC 1.1.1.136). Catalysed by UDP-N-acetyl-D-glucosamine/UDP-N-acetyl-D-galactosamine dehydrogenase: GCU68_06915, GCU68_11115.
Step 2: UDP-N-acetyl-2-amino-2-deoxy-D-glucuronate <=> UDP-N-acetyl-D-galactosaminuronic acid. Reaction R08706. No gene is listed for this step.
Step 3: From the substrate of step 1: UDP-N-acetyl-alpha-D-glucosamine <=> UDP-N-acetyl-D-galactosamine. Reaction R00418. No gene is listed for this step.
Step 4: UDP-N-acetyl-D-galactosamine => UDP-N-acetyl-D-galactosaminuronic acid. UDP-N-acetyl-D-galactosamine + 2 NAD+ + H2O <=> UDP-N-acetyl-D-galactosaminuronic acid + 2 NADH + 2 H+ (R06894, EC 1.1.1.-). Catalysed by UDP-N-acetyl-D-glucosamine/UDP-N-acetyl-D-galactosamine dehydrogenase: GCU68_06915, GCU68_11115.

[Further reactions]
- D-Glucose 1-phosphate => dTDP-glucose. dTTP + D-Glucose 1-phosphate <=> Diphosphate + dTDP-glucose (R02328, EC 2.7.7.24). Catalysed by glucose-1-phosphate thymidylyltransferase: GCU68_01325, GCU68_06850, GCU68_07005, GCU68_07010, GCU68_07085, GCU68_12660; UDP-N-acetylglucosamine diphosphorylase / glucose-1-phosphate thymidylyltransferase / UDP-N-acetylgalactosamine diphosphorylase / glucosamine-1-phosphate N-acetyltransferase / galactosamine-1-phosphate N-acetyltransferase: GCU68_12305.
- UDP-2,3-diacetamido-2,3-dideoxy-alpha-D-glucuronate <=> UDP-2,3-diacetamido-2,3-dideoxy-alpha-D-mannuronate (R09600, EC 5.1.3.23). Catalysed by UDP-GlcNAc3NAcA epimerase: GCU68_21140.
- D-Mannose 6-phosphate <=> D-Mannose 1-phosphate (R01818, EC 5.4.2.8). Catalysed by phosphomannomutase / phosphoglucomutase: glmM.
- GDP-4-dehydro-6-deoxy-D-mannose => GDP-4-amino-4,6-dideoxy-alpha-D-mannose. GDP-4-amino-4,6-dideoxy-alpha-D-mannose + 2-Oxoglutarate <=> GDP-4-dehydro-6-deoxy-D-mannose + L-Glutamate (R10460, EC 2.6.1.102). Catalysed by perosamine synthetase: GCU68_20650.
- N-Acetylmuramic acid 6-phosphate => N-Acetylmuramate. N-Acetylmuramic acid 6-phosphate + H2O <=> N-Acetylmuramate + Orthophosphate (R11785, EC 3.1.3.105). Catalysed by N-acetyl-D-muramate 6-phosphate phosphatase: GCU68_14385, GCU68_19740.
- UDP-glucose => UDP-glucuronate. UDP-glucose + H2O + 2 NAD+ <=> UDP-glucuronate + 2 NADH + 2 H+ (R00286, EC 1.1.1.22). Catalysed by UDPglucose 6-dehydrogenase: GCU68_02020, GCU68_07015.
- UDP-N-acetyl-D-mannosamine => UDP-N-acetyl-D-mannosaminouronate. UDP-N-acetyl-D-mannosamine + 2 NAD+ + H2O <=> UDP-N-acetyl-D-mannosaminouronate + 2 NADH + 2 H+ (R03317, EC 1.1.1.336). Catalysed by UDP-N-acetyl-D-mannosaminuronic acid dehydrogenase: GCU68_20640.
- UDP-glucose <=> UDP-alpha-D-galactose (R00291, EC 5.1.3.2). Catalysed by UDP-glucose 4-epimerase: GCU68_03985, GCU68_07000, GCU68_09710, GCU68_20700.
- alpha-D-Glucose 6-phosphate <=> D-Fructose 6-phosphate (R13199, EC 5.3.1.9). Catalysed by glucose-6-phosphate isomerase: GCU68_09915.
- D-Fructose => D-Fructose 6-phosphate. ATP + D-Fructose <=> ADP + D-Fructose 6-phosphate (R00760, EC 2.7.1.4). Catalysed by fructokinase: GCU68_00830.

[Modules complete in this genome]
- UDP-GlcNAc biosynthesis, prokaryotes, Fru-6P => UDP-GlcNAc (M00909)
